# Nitrogen cycle - Kaistella jeonii
KEGG pathway cjg01310
Organism: Kaistella jeonii (Prokaryotes > Bacteria > Bacteroidota > Kaistella)
Derived from the reference map by orthology, which does not show that the pathway is active here.
Class: Pathway map

[Denitrification, nitrate => nitrogen (module M00529, partly present)]
(1) Nitrate => Nitrite. Reaction R00798. No gene is listed for this step.
(2) Nitrite => Nitric oxide. Nitric oxide + H2O + Ferricytochrome c <=> Nitrite + Ferrocytochrome c + H+ (R00783, EC 1.7.2.1). Catalysed by nitrite reductase (NO-forming): aniA (NCTC13459_01547). Alternatively: Nitric oxide + H2O + Oxidized azurin <=> Nitrite + Reduced azurin + H+ (R00785, EC 1.7.2.1). Catalysed by nitrite reductase (NO-forming): aniA.
(3) Nitric oxide => Nitrous oxide. Reaction R00294. No gene is listed for this step.
(4) Nitrous oxide => Nitrogen. Nitrogen + 2 Ferricytochrome c + H2O <=> Nitrous oxide + 2 Ferrocytochrome c + 2 H+ (R02804, EC 1.7.2.4). Catalysed by nitrous-oxide reductase: nosZ (NCTC13459_01439).
